Chlorocyclohexane and chlorobenzene degradation - Arthrobacter sp. U41
KEGG pathway aru00361
Organism: Arthrobacter sp. U41 (Prokaryotes > Bacteria > Actinomycetota > Arthrobacter)
Derived from the reference map by orthology, which does not show that the pathway is active here.
Class: Metabolism > Xenobiotics biodegradation and metabolism

Reactions:
  Chloroacetic acid => Glycolate. Chloroacetic acid + H2O <=> Glycolate + Hydrochloric acid (R05287, EC 3.8.1.2). Catalysed by 2-haloacid dehalogenase: ASPU41_07855, ASPU41_10400, ASPU41_17885.
  4-Chlorocatechol => 3-Chloro-cis,cis-muconate. 4-Chlorocatechol + Oxygen <=> 3-Chloro-cis,cis-muconate (R04258, EC 1.13.11.1). Catalysed by catechol 1,2-dioxygenase: ASPU41_05090, ASPU41_14650.
  4-Chlorocatechol => 5-Chloro-2-hydroxymuconic semialdehyde. 4-Chlorocatechol + Oxygen <=> 5-Chloro-2-hydroxymuconic semialdehyde (R05406, EC 1.13.11.2). Catalysed by catechol 2,3-dioxygenase: ASPU41_18250.
  Tetrachlorocatechol => Tetrachloro-cis,cis-muconate. Tetrachlorocatechol + Oxygen <=> Tetrachloro-cis,cis-muconate (R09134, EC 1.13.11.1). Catalysed by catechol 1,2-dioxygenase: ASPU41_05090, ASPU41_14650.
